Biosynthesis of nucleotide sugars - Micrococcus luteus
KEGG pathway mlu01250
Organism: Micrococcus luteus (Prokaryotes > Bacteria > Actinomycetota > Micrococcus)
Genes are placed on KEGG's reference pathway by orthology. The organism may not use every step.
Class: Pathway map

## UDP-MurNAc biosynthesis, Fru-6P => UDP-MurNAc (module M00995, complete in this genome)
Step 1: D-Fructose 6-phosphate => D-Glucosamine 6-phosphate. L-Glutamine + D-Fructose 6-phosphate <=> L-Glutamate + D-Glucosamine 6-phosphate (R00768, EC 2.6.1.16). Catalysed by glutamine---fructose-6-phosphate transaminase (isomerizing): Mlut_16770.
Step 2: D-Glucosamine 6-phosphate => alpha-D-Glucosamine 1-phosphate. alpha-D-Glucosamine 1-phosphate <=> D-Glucosamine 6-phosphate (R02060, EC 5.4.2.10). Catalysed by phosphoglucosamine mutase: Mlut_16830.
Step 3: alpha-D-Glucosamine 1-phosphate => N-Acetyl-alpha-D-glucosamine 1-phosphate. Acetyl-CoA + alpha-D-Glucosamine 1-phosphate <=> CoA + N-Acetyl-alpha-D-glucosamine 1-phosphate (R05332, EC 2.3.1.157). Catalysed by bifunctional UDP-N-acetylglucosamine pyrophosphorylase / glucosamine-1-phosphate N-acetyltransferase: Mlut_05450.
Step 4: N-Acetyl-alpha-D-glucosamine 1-phosphate => UDP-N-acetyl-alpha-D-glucosamine. UTP + N-Acetyl-alpha-D-glucosamine 1-phosphate <=> Diphosphate + UDP-N-acetyl-alpha-D-glucosamine (R00416, EC 2.7.7.23). Catalysed by bifunctional UDP-N-acetylglucosamine pyrophosphorylase / glucosamine-1-phosphate N-acetyltransferase: Mlut_05450.
Step 5: UDP-N-acetyl-alpha-D-glucosamine => UDP-N-acetyl-3-(1-carboxyvinyl)-D-glucosamine. Phosphoenolpyruvate + UDP-N-acetyl-alpha-D-glucosamine <=> UDP-N-acetyl-3-(1-carboxyvinyl)-D-glucosamine + Orthophosphate (R00660, EC 2.5.1.7). Catalysed by UDP-N-acetylglucosamine 1-carboxyvinyltransferase: Mlut_08760.
Step 6: UDP-N-acetyl-3-(1-carboxyvinyl)-D-glucosamine => UDP-N-acetylmuramate. UDP-N-acetylmuramate + NAD+ <=> UDP-N-acetyl-3-(1-carboxyvinyl)-D-glucosamine + NADH + H+ (R03191, EC 1.3.1.98). Catalysed by UDP-N-acetylmuramate dehydrogenase: Mlut_17500. Alternatively: UDP-N-acetylmuramate + NADP+ <=> UDP-N-acetyl-3-(1-carboxyvinyl)-D-glucosamine + NADPH + H+ (R03192, EC 1.3.1.98). Catalysed by UDP-N-acetylmuramate dehydrogenase: Mlut_17500.

## UDP-Glc biosynthesis, Glc => UDP-Glc (module M00549, complete in this genome)
Step 1: alpha-D-Glucose => alpha-D-Glucose 6-phosphate. Polyphosphate + alpha-D-Glucose <=> Polyphosphate + alpha-D-Glucose 6-phosphate (R02189, EC 2.7.1.63). Catalysed by polyphosphate glucokinase: Mlut_13470.
Step 2: alpha-D-Glucose 6-phosphate => D-Glucose 1-phosphate. D-Glucose 1-phosphate <=> alpha-D-Glucose 6-phosphate (R00959, EC 5.4.2.2). Catalysed by phosphoglucomutase: Mlut_01060.
Step 3: D-Glucose 1-phosphate => UDP-glucose. UTP + D-Glucose 1-phosphate <=> Diphosphate + UDP-glucose (R00289, EC 2.7.7.9). Catalysed by UTP--glucose-1-phosphate uridylyltransferase: Mlut_08870.

## GDP-Man biosynthesis, Fru-6P => GDP-Man (module M01000, complete in this genome)
Step 1: D-Fructose 6-phosphate <=> D-Mannose 6-phosphate. D-Mannose 6-phosphate <=> D-Fructose 6-phosphate (R00772, EC 5.3.1.8). Catalysed by mannose-6-phosphate isomerase: Mlut_05210.
Step 2: D-Mannose 6-phosphate <=> D-Mannose 1-phosphate (R01818, EC 5.4.2.8). Catalysed by phosphomannomutase: Mlut_03540, Mlut_05600.
Step 3: D-Mannose 1-phosphate => GDP-mannose. GTP + D-Mannose 1-phosphate <=> Diphosphate + GDP-mannose (R00885, EC 2.7.7.13). Catalysed by mannose-1-phosphate guanylyltransferase: Mlut_04860.

## UDP-ManNAcA biosynthesis, UDP-GlcNAc => UDP-ManNAcA (module M01014, complete in this genome)
Step 1: UDP-N-acetyl-alpha-D-glucosamine <=> UDP-N-acetyl-D-mannosamine (R00420, EC 5.1.3.14). Catalysed by UDP-N-acetylglucosamine 2-epimerase (non-hydrolysing): Mlut_09080.
Step 2: UDP-N-acetyl-D-mannosamine => UDP-N-acetyl-D-mannosaminouronate. UDP-N-acetyl-D-mannosamine + 2 NAD+ + H2O <=> UDP-N-acetyl-D-mannosaminouronate + 2 NADH + 2 H+ (R03317, EC 1.1.1.336). Catalysed by UDP-N-acetyl-D-mannosaminuronic acid dehydrogenase: Mlut_08960.

## Further reactions
- UDP-N-acetyl-alpha-D-glucosamine => UDP-N-acetyl-2-amino-2-deoxy-D-glucuronate. UDP-N-acetyl-alpha-D-glucosamine + 2 NAD+ + H2O <=> UDP-N-acetyl-2-amino-2-deoxy-D-glucuronate + 2 NADH + 2 H+ (R00421, EC 1.1.1.136). Catalysed by UDP-N-acetyl-D-glucosamine dehydrogenase: Mlut_05630.
- UDP-2-acetamido-3-amino-2,3-dideoxy-alpha-D-glucuronate => UDP-2,3-diacetamido-2,3-dideoxy-alpha-D-glucuronate. Acetyl-CoA + UDP-2-acetamido-3-amino-2,3-dideoxy-alpha-D-glucuronate <=> CoA + UDP-2,3-diacetamido-2,3-dideoxy-alpha-D-glucuronate (R10100, EC 2.3.1.201). Catalysed by UDP-2-acetamido-3-amino-2,3-dideoxy-glucuronate N-acetyltransferase: Mlut_08990.
- UDP-glucose => UDP-glucuronate. UDP-glucose + H2O + 2 NAD+ <=> UDP-glucuronate + 2 NADH + 2 H+ (R00286, EC 1.1.1.22). Catalysed by UDPglucose 6-dehydrogenase: Mlut_08720.
- UDP-glucose <=> UDP-alpha-D-galactose (R00291, EC 5.1.3.2). Catalysed by UDP-glucose 4-epimerase: Mlut_05730.
- D-Glucose 1-phosphate => ADP-glucose. ATP + D-Glucose 1-phosphate <=> Diphosphate + ADP-glucose (R00948, EC 2.7.7.27). Catalysed by glucose-1-phosphate adenylyltransferase: Mlut_03260, Mlut_11680.
- alpha-D-Glucose 6-phosphate <=> D-Fructose 6-phosphate (R13199, EC 5.3.1.9). Catalysed by glucose-6-phosphate isomerase: Mlut_11410.
- D-Fructose => D-Fructose 6-phosphate. ATP + D-Fructose <=> ADP + D-Fructose 6-phosphate (R00760, EC 2.7.1.4). Catalysed by fructokinase: Mlut_00940.

## Modules complete in this genome
- UDP-Glc biosynthesis, Glc => UDP-Glc (M00549)
- UDP-GlcNAc biosynthesis, prokaryotes, Fru-6P => UDP-GlcNAc (M00909)
- UDP-MurNAc biosynthesis, Fru-6P => UDP-MurNAc (M00995)
- UDP-ManNAcA biosynthesis, UDP-GlcNAc => UDP-ManNAcA (M01014)
- GDP-Man biosynthesis, Fru-6P => GDP-Man (M01000)
